Transport in Homo sapiens (part 69 of 100)
Subsystem of EC_HMR (SysBioChalmers/EnzymeConstrained_humanModels), a genome-scale metabolic model of Homo sapiens. It holds 22879 reactions.
The model file names no subsystems; reactions are grouped by the subsystem or pathway that their identifiers have in BiGG, VMH, KEGG or MetaCyc, so a group may be only a fragment of its pathway.

- 0.000474834 prot_P42330 [peroxisome] + pmet_HMR_7005 [cytosol] → H+ [cytosol] + NADPH [cytosol] + naphthalene-1,2-diol [cytosol]. (No4), no gene assigned.
- 0.0251915 prot_P17516 [peroxisome] + pmet_HMR_7005 [cytosol] → H+ [cytosol] + NADPH [cytosol] + naphthalene-1,2-diol [cytosol]. (No5), no gene assigned.
- 2.89352e-08 prot_P10620 [peroxisome] + pmet_HMR_7013 [cytosol] → (1S)-hydroxy-(2S)-glutathionyl-1,2-dihydronaphthalene [cytosol]. (No1), no gene assigned.
- 0.000479837 prot_Q9H4Y5 [peroxisome] + pmet_HMR_7013 [cytosol] → (1S)-hydroxy-(2S)-glutathionyl-1,2-dihydronaphthalene [cytosol]. (No2), no gene assigned.
- 2.89352e-08 prot_P09211 [peroxisome] + pmet_HMR_7013 [cytosol] → (1S)-hydroxy-(2S)-glutathionyl-1,2-dihydronaphthalene [cytosol]. (No3), no gene assigned.
- 2.89352e-08 prot_Q99735 [peroxisome] + pmet_HMR_7013 [cytosol] → (1S)-hydroxy-(2S)-glutathionyl-1,2-dihydronaphthalene [cytosol]. (No4), no gene assigned.
- 2.89352e-08 prot_P0CG30 [peroxisome] + pmet_HMR_7013 [cytosol] → (1S)-hydroxy-(2S)-glutathionyl-1,2-dihydronaphthalene [cytosol]. (No5), no gene assigned.
- 2.89352e-08 prot_P09488 [peroxisome] + pmet_HMR_7013 [cytosol] → (1S)-hydroxy-(2S)-glutathionyl-1,2-dihydronaphthalene [cytosol]. (No6), no gene assigned.
- 2.89352e-08 prot_P46439 [peroxisome] + pmet_HMR_7013 [cytosol] → (1S)-hydroxy-(2S)-glutathionyl-1,2-dihydronaphthalene [cytosol]. (No7), no gene assigned.
- 2.89352e-08 prot_P21266 [peroxisome] + pmet_HMR_7013 [cytosol] → (1S)-hydroxy-(2S)-glutathionyl-1,2-dihydronaphthalene [cytosol]. (No8), no gene assigned.
- 2.89352e-08 prot_O14880 [peroxisome] + pmet_HMR_7013 [cytosol] → (1S)-hydroxy-(2S)-glutathionyl-1,2-dihydronaphthalene [cytosol]. (No9), no gene assigned.
- 0.000479837 prot_P78417 [peroxisome] + pmet_HMR_7013 [cytosol] → (1S)-hydroxy-(2S)-glutathionyl-1,2-dihydronaphthalene [cytosol]. (No10), no gene assigned.
- 2.89352e-08 prot_Q03013 [peroxisome] + pmet_HMR_7013 [cytosol] → (1S)-hydroxy-(2S)-glutathionyl-1,2-dihydronaphthalene [cytosol]. (No11), no gene assigned.
- 2.89352e-08 prot_O15217 [peroxisome] + pmet_HMR_7013 [cytosol] → (1S)-hydroxy-(2S)-glutathionyl-1,2-dihydronaphthalene [cytosol]. (No12), no gene assigned.
- 2.89352e-08 prot_Q16772 [peroxisome] + pmet_HMR_7013 [cytosol] → (1S)-hydroxy-(2S)-glutathionyl-1,2-dihydronaphthalene [cytosol]. (No13), no gene assigned.
- 2.89352e-08 prot_Q7RTV2 [peroxisome] + pmet_HMR_7013 [cytosol] → (1S)-hydroxy-(2S)-glutathionyl-1,2-dihydronaphthalene [cytosol]. (No14), no gene assigned.
- 2.89352e-08 prot_Q9Y2Q3 [peroxisome] + pmet_HMR_7013 [cytosol] → (1S)-hydroxy-(2S)-glutathionyl-1,2-dihydronaphthalene [cytosol]. (No15), no gene assigned.
- 2.89352e-08 prot_P28161 [peroxisome] + pmet_HMR_7013 [cytosol] → (1S)-hydroxy-(2S)-glutathionyl-1,2-dihydronaphthalene [cytosol]. (No16), no gene assigned.
- 2.89352e-08 prot_P08263 [peroxisome] + pmet_HMR_7013 [cytosol] → (1S)-hydroxy-(2S)-glutathionyl-1,2-dihydronaphthalene [cytosol]. (No17), no gene assigned.
- 2.89352e-08 prot_P09210 [peroxisome] + pmet_HMR_7013 [cytosol] → (1S)-hydroxy-(2S)-glutathionyl-1,2-dihydronaphthalene [cytosol]. (No18), no gene assigned.
- 6.94444e-05 prot_Q9HB55 [peroxisome] + pmet_HMR_7017 [cytosol] → aflatoxin Q1 [cytosol] + H2O [cytosol] + NADP+ [cytosol]. (No1), no gene assigned.
- 6.94444e-05 prot_P20815 [peroxisome] + pmet_HMR_7017 [cytosol] → aflatoxin Q1 [cytosol] + H2O [cytosol] + NADP+ [cytosol]. (No2), no gene assigned.
- 6.94444e-05 prot_P33260 [peroxisome] + pmet_HMR_7017 [cytosol] → aflatoxin Q1 [cytosol] + H2O [cytosol] + NADP+ [cytosol]. (No3), no gene assigned.
- 6.94444e-05 prot_Q16678 [peroxisome] + pmet_HMR_7017 [cytosol] → aflatoxin Q1 [cytosol] + H2O [cytosol] + NADP+ [cytosol]. (No4), no gene assigned.
- 4.77563e-08 prot_P11712 [peroxisome] + pmet_HMR_7017 [cytosol] → aflatoxin Q1 [cytosol] + H2O [cytosol] + NADP+ [cytosol]. (No5), no gene assigned.
- 6.94444e-05 prot_P10632 [peroxisome] + pmet_HMR_7017 [cytosol] → aflatoxin Q1 [cytosol] + H2O [cytosol] + NADP+ [cytosol]. (No6), no gene assigned.
- 6.94444e-05 prot_P04798 [peroxisome] + pmet_HMR_7017 [cytosol] → aflatoxin Q1 [cytosol] + H2O [cytosol] + NADP+ [cytosol]. (No7), no gene assigned.
- 2.89352e-06 prot_P08684 [peroxisome] + pmet_HMR_7017 [cytosol] → aflatoxin Q1 [cytosol] + H2O [cytosol] + NADP+ [cytosol]. (No8), no gene assigned.
- 6.94444e-05 prot_P24462 [peroxisome] + pmet_HMR_7017 [cytosol] → aflatoxin Q1 [cytosol] + H2O [cytosol] + NADP+ [cytosol]. (No9), no gene assigned.
- 2.89352e-06 prot_P33261 [peroxisome] + pmet_HMR_7017 [cytosol] → aflatoxin Q1 [cytosol] + H2O [cytosol] + NADP+ [cytosol]. (No10), no gene assigned.
- aflatoxin B1 [cytosol] + H+ [cytosol] + NADPH [cytosol] + O2 [cytosol] + 6.94444e-05 prot_P05177 [peroxisome] → aflatoxin M1 [cytosol] + H2O [cytosol] + NADP+ [cytosol]. (No1), no gene assigned.
- 6.94444e-05 prot_Q9HB55 [peroxisome] + pmet_HMR_7019 [cytosol] → aflatoxin M1-8,9-epoxide [cytosol] + H2O [cytosol] + NADP+ [cytosol]. (No1), no gene assigned.
- 6.94444e-05 prot_P20815 [peroxisome] + pmet_HMR_7019 [cytosol] → aflatoxin M1-8,9-epoxide [cytosol] + H2O [cytosol] + NADP+ [cytosol]. (No2), no gene assigned.
- 6.94444e-05 prot_P33260 [peroxisome] + pmet_HMR_7019 [cytosol] → aflatoxin M1-8,9-epoxide [cytosol] + H2O [cytosol] + NADP+ [cytosol]. (No3), no gene assigned.
- 6.94444e-05 prot_Q16678 [peroxisome] + pmet_HMR_7019 [cytosol] → aflatoxin M1-8,9-epoxide [cytosol] + H2O [cytosol] + NADP+ [cytosol]. (No4), no gene assigned.
- 4.77563e-08 prot_P11712 [peroxisome] + pmet_HMR_7019 [cytosol] → aflatoxin M1-8,9-epoxide [cytosol] + H2O [cytosol] + NADP+ [cytosol]. (No5), no gene assigned.
- 6.94444e-05 prot_P10632 [peroxisome] + pmet_HMR_7019 [cytosol] → aflatoxin M1-8,9-epoxide [cytosol] + H2O [cytosol] + NADP+ [cytosol]. (No6), no gene assigned.
- 6.94444e-05 prot_P04798 [peroxisome] + pmet_HMR_7019 [cytosol] → aflatoxin M1-8,9-epoxide [cytosol] + H2O [cytosol] + NADP+ [cytosol]. (No7), no gene assigned.
- 2.89352e-06 prot_P08684 [peroxisome] + pmet_HMR_7019 [cytosol] → aflatoxin M1-8,9-epoxide [cytosol] + H2O [cytosol] + NADP+ [cytosol]. (No8), no gene assigned.
- 6.94444e-05 prot_P24462 [peroxisome] + pmet_HMR_7019 [cytosol] → aflatoxin M1-8,9-epoxide [cytosol] + H2O [cytosol] + NADP+ [cytosol]. (No9), no gene assigned.
- 2.89352e-06 prot_P33261 [peroxisome] + pmet_HMR_7019 [cytosol] → aflatoxin M1-8,9-epoxide [cytosol] + H2O [cytosol] + NADP+ [cytosol]. (No10), no gene assigned.
- aflatoxin B1 [cytosol] + H+ [cytosol] + NADPH [cytosol] + O2 [cytosol] + 6.94444e-05 prot_P05177 [peroxisome] → aflatoxin B1-endo-8,9-epoxide [cytosol] + H2O [cytosol] + NADP+ [cytosol]. (No1), no gene assigned.
- 6.94444e-05 prot_Q9HB55 [peroxisome] + pmet_HMR_7021 [cytosol] → aflatoxin B1-exo-8,9-epoxide [cytosol] + H2O [cytosol] + NADP+ [cytosol]. (No1), no gene assigned.
- aflatoxin B1-exo-8,9-epoxide [cytosol] + H2O [cytosol] + 0.000326103 prot_P07099 [peroxisome] → aflatoxin B1 diol [cytosol]. (No1), no gene assigned.
- 6.94444e-05 prot_P20815 [peroxisome] + pmet_HMR_7021 [cytosol] → aflatoxin B1-exo-8,9-epoxide [cytosol] + H2O [cytosol] + NADP+ [cytosol]. (No2), no gene assigned.
- 6.94444e-05 prot_P33260 [peroxisome] + pmet_HMR_7021 [cytosol] → aflatoxin B1-exo-8,9-epoxide [cytosol] + H2O [cytosol] + NADP+ [cytosol]. (No3), no gene assigned.
- 6.94444e-05 prot_Q16678 [peroxisome] + pmet_HMR_7021 [cytosol] → aflatoxin B1-exo-8,9-epoxide [cytosol] + H2O [cytosol] + NADP+ [cytosol]. (No4), no gene assigned.
- 4.77563e-08 prot_P11712 [peroxisome] + pmet_HMR_7021 [cytosol] → aflatoxin B1-exo-8,9-epoxide [cytosol] + H2O [cytosol] + NADP+ [cytosol]. (No5), no gene assigned.
- 6.94444e-05 prot_P10632 [peroxisome] + pmet_HMR_7021 [cytosol] → aflatoxin B1-exo-8,9-epoxide [cytosol] + H2O [cytosol] + NADP+ [cytosol]. (No6), no gene assigned.
- 6.94444e-05 prot_P04798 [peroxisome] + pmet_HMR_7021 [cytosol] → aflatoxin B1-exo-8,9-epoxide [cytosol] + H2O [cytosol] + NADP+ [cytosol]. (No7), no gene assigned.
- 2.89352e-06 prot_P08684 [peroxisome] + pmet_HMR_7021 [cytosol] → aflatoxin B1-exo-8,9-epoxide [cytosol] + H2O [cytosol] + NADP+ [cytosol]. (No8), no gene assigned.
- 6.94444e-05 prot_P24462 [peroxisome] + pmet_HMR_7021 [cytosol] → aflatoxin B1-exo-8,9-epoxide [cytosol] + H2O [cytosol] + NADP+ [cytosol]. (No9), no gene assigned.
- 2.89352e-06 prot_P33261 [peroxisome] + pmet_HMR_7021 [cytosol] → aflatoxin B1-exo-8,9-epoxide [cytosol] + H2O [cytosol] + NADP+ [cytosol]. (No10), no gene assigned.
- 2.89352e-08 prot_P10620 [peroxisome] + pmet_HMR_7022 [cytosol] → aflatoxin B1-exo-8,9-epoxide-GSH [cytosol]. (No1), no gene assigned.
- 0.000479837 prot_Q9H4Y5 [peroxisome] + pmet_HMR_7022 [cytosol] → aflatoxin B1-exo-8,9-epoxide-GSH [cytosol]. (No2), no gene assigned.
- 2.89352e-08 prot_P09211 [peroxisome] + pmet_HMR_7022 [cytosol] → aflatoxin B1-exo-8,9-epoxide-GSH [cytosol]. (No3), no gene assigned.
- 2.89352e-08 prot_Q99735 [peroxisome] + pmet_HMR_7022 [cytosol] → aflatoxin B1-exo-8,9-epoxide-GSH [cytosol]. (No4), no gene assigned.
- 2.89352e-08 prot_P0CG30 [peroxisome] + pmet_HMR_7022 [cytosol] → aflatoxin B1-exo-8,9-epoxide-GSH [cytosol]. (No5), no gene assigned.
- 2.89352e-08 prot_P09488 [peroxisome] + pmet_HMR_7022 [cytosol] → aflatoxin B1-exo-8,9-epoxide-GSH [cytosol]. (No6), no gene assigned.
- 2.89352e-08 prot_P46439 [peroxisome] + pmet_HMR_7022 [cytosol] → aflatoxin B1-exo-8,9-epoxide-GSH [cytosol]. (No7), no gene assigned.
- 2.89352e-08 prot_P21266 [peroxisome] + pmet_HMR_7022 [cytosol] → aflatoxin B1-exo-8,9-epoxide-GSH [cytosol]. (No8), no gene assigned.
- 2.89352e-08 prot_O14880 [peroxisome] + pmet_HMR_7022 [cytosol] → aflatoxin B1-exo-8,9-epoxide-GSH [cytosol]. (No9), no gene assigned.
- 0.000479837 prot_P78417 [peroxisome] + pmet_HMR_7022 [cytosol] → aflatoxin B1-exo-8,9-epoxide-GSH [cytosol]. (No10), no gene assigned.
- 2.89352e-08 prot_Q03013 [peroxisome] + pmet_HMR_7022 [cytosol] → aflatoxin B1-exo-8,9-epoxide-GSH [cytosol]. (No11), no gene assigned.
- 2.89352e-08 prot_O15217 [peroxisome] + pmet_HMR_7022 [cytosol] → aflatoxin B1-exo-8,9-epoxide-GSH [cytosol]. (No12), no gene assigned.
- 2.89352e-08 prot_Q16772 [peroxisome] + pmet_HMR_7022 [cytosol] → aflatoxin B1-exo-8,9-epoxide-GSH [cytosol]. (No13), no gene assigned.
- 2.89352e-08 prot_Q7RTV2 [peroxisome] + pmet_HMR_7022 [cytosol] → aflatoxin B1-exo-8,9-epoxide-GSH [cytosol]. (No14), no gene assigned.
- 2.89352e-08 prot_Q9Y2Q3 [peroxisome] + pmet_HMR_7022 [cytosol] → aflatoxin B1-exo-8,9-epoxide-GSH [cytosol]. (No15), no gene assigned.
- 2.89352e-08 prot_P28161 [peroxisome] + pmet_HMR_7022 [cytosol] → aflatoxin B1-exo-8,9-epoxide-GSH [cytosol]. (No16), no gene assigned.
- 2.89352e-08 prot_P08263 [peroxisome] + pmet_HMR_7022 [cytosol] → aflatoxin B1-exo-8,9-epoxide-GSH [cytosol]. (No17), no gene assigned.
- 2.89352e-08 prot_P09210 [peroxisome] + pmet_HMR_7022 [cytosol] → aflatoxin B1-exo-8,9-epoxide-GSH [cytosol]. (No18), no gene assigned.
- 3.85802e-09 prot_O43488 [peroxisome] + pmet_HMR_7025 [cytosol] → 1,2,3,4-tetrahydro-alpha,7-dihydroxy-beta-(hydroxymethyl)-9-methoxy-3,4-dioxocyclopenta[c][1]benzopyran-6-propanal [cytosol]. (No1), no gene assigned.
- pmet_HMR_7025 [cytosol] + 3.85802e-09 prot_O95154 [peroxisome] → 1,2,3,4-tetrahydro-alpha,7-dihydroxy-beta-(hydroxymethyl)-9-methoxy-3,4-dioxocyclopenta[c][1]benzopyran-6-propanal [cytosol]. (No2), no gene assigned.
- 3.85802e-09 prot_O43488 [peroxisome] + pmet_HMR_7026 [cytosol] → 6-[2,3-dihydroxy-1-(hydroxymethyl)propyl]-1,2-dihydro-7-hydroxy-9-methoxy-cyclopenta[c][1]benzopyran-3,4-dione [cytosol]. (No1), no gene assigned.
- 3.85802e-09 prot_O95154 [peroxisome] + pmet_HMR_7026 [cytosol] → 6-[2,3-dihydroxy-1-(hydroxymethyl)propyl]-1,2-dihydro-7-hydroxy-9-methoxy-cyclopenta[c][1]benzopyran-3,4-dione [cytosol]. (No2), no gene assigned.
- 3.85802e-09 prot_O43488 [peroxisome] + pmet_HMR_7027 [cytosol] → alpha-(1,2-dihydroxyethyl)-1,2,3,4-tetrahydro-7-hydroxy-9-methoxy-3,4-dioxocyclopenta[c][1]benzopyran-6-acetaldehyde [cytosol]. (No1), no gene assigned.
- 3.85802e-09 prot_O95154 [peroxisome] + pmet_HMR_7027 [cytosol] → alpha-(1,2-dihydroxyethyl)-1,2,3,4-tetrahydro-7-hydroxy-9-methoxy-3,4-dioxocyclopenta[c][1]benzopyran-6-acetaldehyde [cytosol]. (No2), no gene assigned.
- 3.85802e-09 prot_O43488 [peroxisome] + pmet_HMR_7028 [cytosol] → 6-[2,3-dihydroxy-1-(hydroxymethyl)propyl]-1,2-dihydro-7-hydroxy-9-methoxy-cyclopenta[c][1]benzopyran-3,4-dione [cytosol]. (No1), no gene assigned.
- 3.85802e-09 prot_O95154 [peroxisome] + pmet_HMR_7028 [cytosol] → 6-[2,3-dihydroxy-1-(hydroxymethyl)propyl]-1,2-dihydro-7-hydroxy-9-methoxy-cyclopenta[c][1]benzopyran-3,4-dione [cytosol]. (No2), no gene assigned.
- 2.89352e-08 prot_P10620 [peroxisome] + pmet_HMR_7029 [cytosol] → hydrochloride [cytosol] + S-(1,2-dichlorovinyl)glutathione [cytosol]. (No1), no gene assigned.
- 0.000479837 prot_Q9H4Y5 [peroxisome] + pmet_HMR_7029 [cytosol] → hydrochloride [cytosol] + S-(1,2-dichlorovinyl)glutathione [cytosol]. (No2), no gene assigned.
- 2.89352e-08 prot_P09211 [peroxisome] + pmet_HMR_7029 [cytosol] → hydrochloride [cytosol] + S-(1,2-dichlorovinyl)glutathione [cytosol]. (No3), no gene assigned.
- 2.89352e-08 prot_Q99735 [peroxisome] + pmet_HMR_7029 [cytosol] → hydrochloride [cytosol] + S-(1,2-dichlorovinyl)glutathione [cytosol]. (No4), no gene assigned.
- 2.89352e-08 prot_P0CG30 [peroxisome] + pmet_HMR_7029 [cytosol] → hydrochloride [cytosol] + S-(1,2-dichlorovinyl)glutathione [cytosol]. (No5), no gene assigned.
- 2.89352e-08 prot_P09488 [peroxisome] + pmet_HMR_7029 [cytosol] → hydrochloride [cytosol] + S-(1,2-dichlorovinyl)glutathione [cytosol]. (No6), no gene assigned.
- 2.89352e-08 prot_P46439 [peroxisome] + pmet_HMR_7029 [cytosol] → hydrochloride [cytosol] + S-(1,2-dichlorovinyl)glutathione [cytosol]. (No7), no gene assigned.
- 2.89352e-08 prot_P21266 [peroxisome] + pmet_HMR_7029 [cytosol] → hydrochloride [cytosol] + S-(1,2-dichlorovinyl)glutathione [cytosol]. (No8), no gene assigned.
- 2.89352e-08 prot_O14880 [peroxisome] + pmet_HMR_7029 [cytosol] → hydrochloride [cytosol] + S-(1,2-dichlorovinyl)glutathione [cytosol]. (No9), no gene assigned.
- 0.000479837 prot_P78417 [peroxisome] + pmet_HMR_7029 [cytosol] → hydrochloride [cytosol] + S-(1,2-dichlorovinyl)glutathione [cytosol]. (No10), no gene assigned.
- 2.89352e-08 prot_Q03013 [peroxisome] + pmet_HMR_7029 [cytosol] → hydrochloride [cytosol] + S-(1,2-dichlorovinyl)glutathione [cytosol]. (No11), no gene assigned.
- 2.89352e-08 prot_O15217 [peroxisome] + pmet_HMR_7029 [cytosol] → hydrochloride [cytosol] + S-(1,2-dichlorovinyl)glutathione [cytosol]. (No12), no gene assigned.
- 2.89352e-08 prot_Q16772 [peroxisome] + pmet_HMR_7029 [cytosol] → hydrochloride [cytosol] + S-(1,2-dichlorovinyl)glutathione [cytosol]. (No13), no gene assigned.
- 2.89352e-08 prot_Q7RTV2 [peroxisome] + pmet_HMR_7029 [cytosol] → hydrochloride [cytosol] + S-(1,2-dichlorovinyl)glutathione [cytosol]. (No14), no gene assigned.
- 2.89352e-08 prot_Q9Y2Q3 [peroxisome] + pmet_HMR_7029 [cytosol] → hydrochloride [cytosol] + S-(1,2-dichlorovinyl)glutathione [cytosol]. (No15), no gene assigned.
- 2.89352e-08 prot_P28161 [peroxisome] + pmet_HMR_7029 [cytosol] → hydrochloride [cytosol] + S-(1,2-dichlorovinyl)glutathione [cytosol]. (No16), no gene assigned.
- 2.89352e-08 prot_P08263 [peroxisome] + pmet_HMR_7029 [cytosol] → hydrochloride [cytosol] + S-(1,2-dichlorovinyl)glutathione [cytosol]. (No17), no gene assigned.
- 2.89352e-08 prot_P09210 [peroxisome] + pmet_HMR_7029 [cytosol] → hydrochloride [cytosol] + S-(1,2-dichlorovinyl)glutathione [cytosol]. (No18), no gene assigned.
- 6.94444e-05 prot_Q9HB55 [peroxisome] + pmet_HMR_7030 [cytosol] → H2O [cytosol] + NADP+ [cytosol] + TAG epoxide [cytosol]. (No1), no gene assigned.
- 6.94444e-05 prot_P20815 [peroxisome] + pmet_HMR_7030 [cytosol] → H2O [cytosol] + NADP+ [cytosol] + TAG epoxide [cytosol]. (No2), no gene assigned.
- 6.94444e-05 prot_P33260 [peroxisome] + pmet_HMR_7030 [cytosol] → H2O [cytosol] + NADP+ [cytosol] + TAG epoxide [cytosol]. (No3), no gene assigned.
- 6.94444e-05 prot_Q16678 [peroxisome] + pmet_HMR_7030 [cytosol] → H2O [cytosol] + NADP+ [cytosol] + TAG epoxide [cytosol]. (No4), no gene assigned.
- 4.77563e-08 prot_P11712 [peroxisome] + pmet_HMR_7030 [cytosol] → H2O [cytosol] + NADP+ [cytosol] + TAG epoxide [cytosol]. (No5), no gene assigned.
- 6.94444e-05 prot_P10632 [peroxisome] + pmet_HMR_7030 [cytosol] → H2O [cytosol] + NADP+ [cytosol] + TAG epoxide [cytosol]. (No6), no gene assigned.
- 6.94444e-05 prot_P04798 [peroxisome] + pmet_HMR_7030 [cytosol] → H2O [cytosol] + NADP+ [cytosol] + TAG epoxide [cytosol]. (No7), no gene assigned.
- 2.89352e-06 prot_P08684 [peroxisome] + pmet_HMR_7030 [cytosol] → H2O [cytosol] + NADP+ [cytosol] + TAG epoxide [cytosol]. (No8), no gene assigned.
- 6.94444e-05 prot_P24462 [peroxisome] + pmet_HMR_7030 [cytosol] → H2O [cytosol] + NADP+ [cytosol] + TAG epoxide [cytosol]. (No9), no gene assigned.
- 2.89352e-06 prot_P33261 [peroxisome] + pmet_HMR_7030 [cytosol] → H2O [cytosol] + NADP+ [cytosol] + TAG epoxide [cytosol]. (No10), no gene assigned.
- 6.94444e-05 prot_Q9HB55 [peroxisome] + pmet_HMR_7033 [cytosol] → chloral [cytosol] + H2O [cytosol] + NADP+ [cytosol]. (No1), no gene assigned.
- 6.94444e-05 prot_P20815 [peroxisome] + pmet_HMR_7033 [cytosol] → chloral [cytosol] + H2O [cytosol] + NADP+ [cytosol]. (No2), no gene assigned.
- 6.94444e-05 prot_P33260 [peroxisome] + pmet_HMR_7033 [cytosol] → chloral [cytosol] + H2O [cytosol] + NADP+ [cytosol]. (No3), no gene assigned.
- 6.94444e-05 prot_Q16678 [peroxisome] + pmet_HMR_7033 [cytosol] → chloral [cytosol] + H2O [cytosol] + NADP+ [cytosol]. (No4), no gene assigned.
- 4.77563e-08 prot_P11712 [peroxisome] + pmet_HMR_7033 [cytosol] → chloral [cytosol] + H2O [cytosol] + NADP+ [cytosol]. (No5), no gene assigned.
- 6.94444e-05 prot_P10632 [peroxisome] + pmet_HMR_7033 [cytosol] → chloral [cytosol] + H2O [cytosol] + NADP+ [cytosol]. (No6), no gene assigned.
- 6.94444e-05 prot_P04798 [peroxisome] + pmet_HMR_7033 [cytosol] → chloral [cytosol] + H2O [cytosol] + NADP+ [cytosol]. (No7), no gene assigned.
- 2.89352e-06 prot_P08684 [peroxisome] + pmet_HMR_7033 [cytosol] → chloral [cytosol] + H2O [cytosol] + NADP+ [cytosol]. (No8), no gene assigned.
- 6.94444e-05 prot_P24462 [peroxisome] + pmet_HMR_7033 [cytosol] → chloral [cytosol] + H2O [cytosol] + NADP+ [cytosol]. (No9), no gene assigned.
- 2.89352e-06 prot_P33261 [peroxisome] + pmet_HMR_7033 [cytosol] → chloral [cytosol] + H2O [cytosol] + NADP+ [cytosol]. (No10), no gene assigned.
- 5.24109e-06 prot_P43353 [peroxisome] + pmet_HMR_7035 [cytosol] → H+ [cytosol] + NADH [cytosol] + trichloroacetate [cytosol]. (No1), no gene assigned.
- 5.24109e-06 prot_P30838 [peroxisome] + pmet_HMR_7035 [cytosol] → H+ [cytosol] + NADH [cytosol] + trichloroacetate [cytosol]. (No2), no gene assigned.
- 5.24109e-06 prot_P48448 [peroxisome] + pmet_HMR_7035 [cytosol] → H+ [cytosol] + NADH [cytosol] + trichloroacetate [cytosol]. (No3), no gene assigned.
- 5.24109e-06 prot_P47895 [peroxisome] + pmet_HMR_7035 [cytosol] → H+ [cytosol] + NADH [cytosol] + trichloroacetate [cytosol]. (No4), no gene assigned.
- 6.94444e-05 prot_Q9HB55 [peroxisome] + pmet_HMR_7036 [cytosol] → 3 H2O [cytosol] + 2 NADP+ [cytosol] + trichloroacetate [cytosol]. (No1), no gene assigned.
- 6.94444e-05 prot_P20815 [peroxisome] + pmet_HMR_7036 [cytosol] → 3 H2O [cytosol] + 2 NADP+ [cytosol] + trichloroacetate [cytosol]. (No2), no gene assigned.
- 6.94444e-05 prot_P33260 [peroxisome] + pmet_HMR_7036 [cytosol] → 3 H2O [cytosol] + 2 NADP+ [cytosol] + trichloroacetate [cytosol]. (No3), no gene assigned.
- 6.94444e-05 prot_Q16678 [peroxisome] + pmet_HMR_7036 [cytosol] → 3 H2O [cytosol] + 2 NADP+ [cytosol] + trichloroacetate [cytosol]. (No4), no gene assigned.
- 4.77563e-08 prot_P11712 [peroxisome] + pmet_HMR_7036 [cytosol] → 3 H2O [cytosol] + 2 NADP+ [cytosol] + trichloroacetate [cytosol]. (No5), no gene assigned.
- 6.94444e-05 prot_P10632 [peroxisome] + pmet_HMR_7036 [cytosol] → 3 H2O [cytosol] + 2 NADP+ [cytosol] + trichloroacetate [cytosol]. (No6), no gene assigned.
- 6.94444e-05 prot_P04798 [peroxisome] + pmet_HMR_7036 [cytosol] → 3 H2O [cytosol] + 2 NADP+ [cytosol] + trichloroacetate [cytosol]. (No7), no gene assigned.
- 2.89352e-06 prot_P08684 [peroxisome] + pmet_HMR_7036 [cytosol] → 3 H2O [cytosol] + 2 NADP+ [cytosol] + trichloroacetate [cytosol]. (No8), no gene assigned.
- 6.94444e-05 prot_P24462 [peroxisome] + pmet_HMR_7036 [cytosol] → 3 H2O [cytosol] + 2 NADP+ [cytosol] + trichloroacetate [cytosol]. (No9), no gene assigned.
- 2.89352e-06 prot_P33261 [peroxisome] + pmet_HMR_7036 [cytosol] → 3 H2O [cytosol] + 2 NADP+ [cytosol] + trichloroacetate [cytosol]. (No10), no gene assigned.
- 0.00406108 prot_Q8IWW8 [peroxisome] + pmet_HMR_7038 [cytosol] → H2O [cytosol] + NAD+ [cytosol] + trichloroethanol [cytosol]. (No1), no gene assigned.
- 1.12918e-06 prot_P28332 [peroxisome] + pmet_HMR_7038 [cytosol] → H2O [cytosol] + NAD+ [cytosol] + trichloroethanol [cytosol]. (No2), no gene assigned.
- 1.12918e-06 prot_P07327 [peroxisome] + pmet_HMR_7038 [cytosol] → H2O [cytosol] + NAD+ [cytosol] + trichloroethanol [cytosol]. (No3), no gene assigned.
- 1.12918e-06 prot_P40394 [peroxisome] + pmet_HMR_7038 [cytosol] → H2O [cytosol] + NAD+ [cytosol] + trichloroethanol [cytosol]. (No4), no gene assigned.
- 1.12918e-06 prot_P00325 [peroxisome] + pmet_HMR_7038 [cytosol] → H2O [cytosol] + NAD+ [cytosol] + trichloroethanol [cytosol]. (No5), no gene assigned.
- 3.85802e-09 prot_P11766 [peroxisome] + pmet_HMR_7038 [cytosol] → H2O [cytosol] + NAD+ [cytosol] + trichloroethanol [cytosol]. (No6), no gene assigned.
- 1.12918e-06 prot_P08319 [peroxisome] + pmet_HMR_7038 [cytosol] → H2O [cytosol] + NAD+ [cytosol] + trichloroethanol [cytosol]. (No7), no gene assigned.
- 1.12918e-06 prot_P00326 [peroxisome] + pmet_HMR_7038 [cytosol] → H2O [cytosol] + NAD+ [cytosol] + trichloroethanol [cytosol]. (No8), no gene assigned.
- 2.01733e-07 prot_P36537 [peroxisome] + pmet_HMR_7039 [cytosol] → trichloroethanol glucuronide [cytosol] + UDP [cytosol]. (No1), no gene assigned.
- 2.01733e-07 prot_Q6UWM9 [peroxisome] + pmet_HMR_7039 [cytosol] → trichloroethanol glucuronide [cytosol] + UDP [cytosol]. (No2), no gene assigned.
- 2.01733e-07 prot_Q9BY64 [peroxisome] + pmet_HMR_7039 [cytosol] → trichloroethanol glucuronide [cytosol] + UDP [cytosol]. (No3), no gene assigned.
- 2.01733e-07 prot_Q6NUS8 [peroxisome] + pmet_HMR_7039 [cytosol] → trichloroethanol glucuronide [cytosol] + UDP [cytosol]. (No4), no gene assigned.
- 2.01733e-07 prot_P06133 [peroxisome] + pmet_HMR_7039 [cytosol] → trichloroethanol glucuronide [cytosol] + UDP [cytosol]. (No5), no gene assigned.
- 2.01733e-07 prot_P19224 [peroxisome] + pmet_HMR_7039 [cytosol] → trichloroethanol glucuronide [cytosol] + UDP [cytosol]. (No6), no gene assigned.
- 2.01733e-07 prot_Q3SY77 [peroxisome] + pmet_HMR_7039 [cytosol] → trichloroethanol glucuronide [cytosol] + UDP [cytosol]. (No7), no gene assigned.
- 2.01733e-07 prot_P16662 [peroxisome] + pmet_HMR_7039 [cytosol] → trichloroethanol glucuronide [cytosol] + UDP [cytosol]. (No8), no gene assigned.
- 2.01733e-07 prot_Q9Y4X1 [peroxisome] + pmet_HMR_7039 [cytosol] → trichloroethanol glucuronide [cytosol] + UDP [cytosol]. (No9), no gene assigned.
- 2.01733e-07 prot_P54855 [peroxisome] + pmet_HMR_7039 [cytosol] → trichloroethanol glucuronide [cytosol] + UDP [cytosol]. (No10), no gene assigned.
- 2.01733e-07 prot_O75795 [peroxisome] + pmet_HMR_7039 [cytosol] → trichloroethanol glucuronide [cytosol] + UDP [cytosol]. (No11), no gene assigned.
- 2.01733e-07 prot_O75310 [peroxisome] + pmet_HMR_7039 [cytosol] → trichloroethanol glucuronide [cytosol] + UDP [cytosol]. (No12), no gene assigned.
- 2.01733e-07 prot_P35504 [peroxisome] + pmet_HMR_7039 [cytosol] → trichloroethanol glucuronide [cytosol] + UDP [cytosol]. (No13), no gene assigned.
- 2.01733e-07 prot_O60656 [peroxisome] + pmet_HMR_7039 [cytosol] → trichloroethanol glucuronide [cytosol] + UDP [cytosol]. (No14), no gene assigned.
- 2.01733e-07 prot_P22309 [peroxisome] + pmet_HMR_7039 [cytosol] → trichloroethanol glucuronide [cytosol] + UDP [cytosol]. (No15), no gene assigned.
- 2.01733e-07 prot_Q9HAW9 [peroxisome] + pmet_HMR_7039 [cytosol] → trichloroethanol glucuronide [cytosol] + UDP [cytosol]. (No16), no gene assigned.
- 2.01733e-07 prot_Q9HAW8 [peroxisome] + pmet_HMR_7039 [cytosol] → trichloroethanol glucuronide [cytosol] + UDP [cytosol]. (No17), no gene assigned.
- 2.01733e-07 prot_P35503 [peroxisome] + pmet_HMR_7039 [cytosol] → trichloroethanol glucuronide [cytosol] + UDP [cytosol]. (No18), no gene assigned.
- 2.01733e-07 prot_Q9HAW7 [peroxisome] + pmet_HMR_7039 [cytosol] → trichloroethanol glucuronide [cytosol] + UDP [cytosol]. (No19), no gene assigned.
- 2.01733e-07 prot_P22310 [peroxisome] + pmet_HMR_7039 [cytosol] → trichloroethanol glucuronide [cytosol] + UDP [cytosol]. (No20), no gene assigned.
- 6.94444e-05 prot_Q9HB55 [peroxisome] + pmet_HMR_7040 [cytosol] → bromobenzene-3,4-oxide [cytosol] + H2O [cytosol] + NADP+ [cytosol]. (No1), no gene assigned.
- bromobenzene-3,4-oxide [cytosol] + H2O [cytosol] + 0.000326103 prot_P07099 [peroxisome] → bromobenzene-3,4-dihydrodiol [cytosol]. (No1), no gene assigned.
- 6.94444e-05 prot_P20815 [peroxisome] + pmet_HMR_7040 [cytosol] → bromobenzene-3,4-oxide [cytosol] + H2O [cytosol] + NADP+ [cytosol]. (No2), no gene assigned.
- 6.94444e-05 prot_P33260 [peroxisome] + pmet_HMR_7040 [cytosol] → bromobenzene-3,4-oxide [cytosol] + H2O [cytosol] + NADP+ [cytosol]. (No3), no gene assigned.
- 6.94444e-05 prot_Q16678 [peroxisome] + pmet_HMR_7040 [cytosol] → bromobenzene-3,4-oxide [cytosol] + H2O [cytosol] + NADP+ [cytosol]. (No4), no gene assigned.
- 4.77563e-08 prot_P11712 [peroxisome] + pmet_HMR_7040 [cytosol] → bromobenzene-3,4-oxide [cytosol] + H2O [cytosol] + NADP+ [cytosol]. (No5), no gene assigned.
- 6.94444e-05 prot_P10632 [peroxisome] + pmet_HMR_7040 [cytosol] → bromobenzene-3,4-oxide [cytosol] + H2O [cytosol] + NADP+ [cytosol]. (No6), no gene assigned.
- 6.94444e-05 prot_P04798 [peroxisome] + pmet_HMR_7040 [cytosol] → bromobenzene-3,4-oxide [cytosol] + H2O [cytosol] + NADP+ [cytosol]. (No7), no gene assigned.
- 2.89352e-06 prot_P08684 [peroxisome] + pmet_HMR_7040 [cytosol] → bromobenzene-3,4-oxide [cytosol] + H2O [cytosol] + NADP+ [cytosol]. (No8), no gene assigned.
- 6.94444e-05 prot_P24462 [peroxisome] + pmet_HMR_7040 [cytosol] → bromobenzene-3,4-oxide [cytosol] + H2O [cytosol] + NADP+ [cytosol]. (No9), no gene assigned.
- 2.89352e-06 prot_P33261 [peroxisome] + pmet_HMR_7040 [cytosol] → bromobenzene-3,4-oxide [cytosol] + H2O [cytosol] + NADP+ [cytosol]. (No10), no gene assigned.
- 2.89352e-08 prot_P10620 [peroxisome] + pmet_HMR_7041 [cytosol] → 3,4-dihydro-3-hydroxy-4-S-glutathionyl bromobenzene [cytosol]. (No1), no gene assigned.
- 0.000479837 prot_Q9H4Y5 [peroxisome] + pmet_HMR_7041 [cytosol] → 3,4-dihydro-3-hydroxy-4-S-glutathionyl bromobenzene [cytosol]. (No2), no gene assigned.
- 2.89352e-08 prot_P09211 [peroxisome] + pmet_HMR_7041 [cytosol] → 3,4-dihydro-3-hydroxy-4-S-glutathionyl bromobenzene [cytosol]. (No3), no gene assigned.
- 2.89352e-08 prot_Q99735 [peroxisome] + pmet_HMR_7041 [cytosol] → 3,4-dihydro-3-hydroxy-4-S-glutathionyl bromobenzene [cytosol]. (No4), no gene assigned.
- 2.89352e-08 prot_P0CG30 [peroxisome] + pmet_HMR_7041 [cytosol] → 3,4-dihydro-3-hydroxy-4-S-glutathionyl bromobenzene [cytosol]. (No5), no gene assigned.
- 2.89352e-08 prot_P09488 [peroxisome] + pmet_HMR_7041 [cytosol] → 3,4-dihydro-3-hydroxy-4-S-glutathionyl bromobenzene [cytosol]. (No6), no gene assigned.
- 2.89352e-08 prot_P46439 [peroxisome] + pmet_HMR_7041 [cytosol] → 3,4-dihydro-3-hydroxy-4-S-glutathionyl bromobenzene [cytosol]. (No7), no gene assigned.
- 2.89352e-08 prot_P21266 [peroxisome] + pmet_HMR_7041 [cytosol] → 3,4-dihydro-3-hydroxy-4-S-glutathionyl bromobenzene [cytosol]. (No8), no gene assigned.
- 2.89352e-08 prot_O14880 [peroxisome] + pmet_HMR_7041 [cytosol] → 3,4-dihydro-3-hydroxy-4-S-glutathionyl bromobenzene [cytosol]. (No9), no gene assigned.
- 0.000479837 prot_P78417 [peroxisome] + pmet_HMR_7041 [cytosol] → 3,4-dihydro-3-hydroxy-4-S-glutathionyl bromobenzene [cytosol]. (No10), no gene assigned.
- 2.89352e-08 prot_Q03013 [peroxisome] + pmet_HMR_7041 [cytosol] → 3,4-dihydro-3-hydroxy-4-S-glutathionyl bromobenzene [cytosol]. (No11), no gene assigned.
- 2.89352e-08 prot_O15217 [peroxisome] + pmet_HMR_7041 [cytosol] → 3,4-dihydro-3-hydroxy-4-S-glutathionyl bromobenzene [cytosol]. (No12), no gene assigned.
- 2.89352e-08 prot_Q16772 [peroxisome] + pmet_HMR_7041 [cytosol] → 3,4-dihydro-3-hydroxy-4-S-glutathionyl bromobenzene [cytosol]. (No13), no gene assigned.
- 2.89352e-08 prot_Q7RTV2 [peroxisome] + pmet_HMR_7041 [cytosol] → 3,4-dihydro-3-hydroxy-4-S-glutathionyl bromobenzene [cytosol]. (No14), no gene assigned.
- 2.89352e-08 prot_Q9Y2Q3 [peroxisome] + pmet_HMR_7041 [cytosol] → 3,4-dihydro-3-hydroxy-4-S-glutathionyl bromobenzene [cytosol]. (No15), no gene assigned.
- 2.89352e-08 prot_P28161 [peroxisome] + pmet_HMR_7041 [cytosol] → 3,4-dihydro-3-hydroxy-4-S-glutathionyl bromobenzene [cytosol]. (No16), no gene assigned.
- 2.89352e-08 prot_P08263 [peroxisome] + pmet_HMR_7041 [cytosol] → 3,4-dihydro-3-hydroxy-4-S-glutathionyl bromobenzene [cytosol]. (No17), no gene assigned.
- 2.89352e-08 prot_P09210 [peroxisome] + pmet_HMR_7041 [cytosol] → 3,4-dihydro-3-hydroxy-4-S-glutathionyl bromobenzene [cytosol]. (No18), no gene assigned.
- 4-bromophenol [cytosol] + H+ [cytosol] + NADPH [cytosol] + O2 [cytosol] + 2.89352e-06 prot_P05181 [peroxisome] → 4-bromophenol-2,3-epoxide [cytosol] + H2O [cytosol] + NADP+ [cytosol]. (No1), no gene assigned.
- 6.94444e-05 prot_Q9HB55 [peroxisome] + pmet_HMR_7048 [cytosol] → bromobenzene-2,3-oxide [cytosol] + H2O [cytosol] + NADP+ [cytosol]. (No1), no gene assigned.
- bromobenzene-2,3-oxide [cytosol] + H2O [cytosol] + 0.000326103 prot_P07099 [peroxisome] → bromobenzene-2,3-dihydrodiol [cytosol]. (No1), no gene assigned.
- 6.94444e-05 prot_P20815 [peroxisome] + pmet_HMR_7048 [cytosol] → bromobenzene-2,3-oxide [cytosol] + H2O [cytosol] + NADP+ [cytosol]. (No2), no gene assigned.
- 6.94444e-05 prot_P33260 [peroxisome] + pmet_HMR_7048 [cytosol] → bromobenzene-2,3-oxide [cytosol] + H2O [cytosol] + NADP+ [cytosol]. (No3), no gene assigned.
- 6.94444e-05 prot_Q16678 [peroxisome] + pmet_HMR_7048 [cytosol] → bromobenzene-2,3-oxide [cytosol] + H2O [cytosol] + NADP+ [cytosol]. (No4), no gene assigned.
- 4.77563e-08 prot_P11712 [peroxisome] + pmet_HMR_7048 [cytosol] → bromobenzene-2,3-oxide [cytosol] + H2O [cytosol] + NADP+ [cytosol]. (No5), no gene assigned.
- 6.94444e-05 prot_P10632 [peroxisome] + pmet_HMR_7048 [cytosol] → bromobenzene-2,3-oxide [cytosol] + H2O [cytosol] + NADP+ [cytosol]. (No6), no gene assigned.
- 6.94444e-05 prot_P04798 [peroxisome] + pmet_HMR_7048 [cytosol] → bromobenzene-2,3-oxide [cytosol] + H2O [cytosol] + NADP+ [cytosol]. (No7), no gene assigned.
- 2.89352e-06 prot_P08684 [peroxisome] + pmet_HMR_7048 [cytosol] → bromobenzene-2,3-oxide [cytosol] + H2O [cytosol] + NADP+ [cytosol]. (No8), no gene assigned.
- 6.94444e-05 prot_P24462 [peroxisome] + pmet_HMR_7048 [cytosol] → bromobenzene-2,3-oxide [cytosol] + H2O [cytosol] + NADP+ [cytosol]. (No9), no gene assigned.
- 2.89352e-06 prot_P33261 [peroxisome] + pmet_HMR_7048 [cytosol] → bromobenzene-2,3-oxide [cytosol] + H2O [cytosol] + NADP+ [cytosol]. (No10), no gene assigned.
- 2.89352e-08 prot_P10620 [peroxisome] + pmet_HMR_7050 [cytosol] → 2,3-dihydro-2-S-glutathionyl-3-hydroxy bromobenzene [cytosol]. (No1), no gene assigned.
- 0.000479837 prot_Q9H4Y5 [peroxisome] + pmet_HMR_7050 [cytosol] → 2,3-dihydro-2-S-glutathionyl-3-hydroxy bromobenzene [cytosol]. (No2), no gene assigned.
- 2.89352e-08 prot_P09211 [peroxisome] + pmet_HMR_7050 [cytosol] → 2,3-dihydro-2-S-glutathionyl-3-hydroxy bromobenzene [cytosol]. (No3), no gene assigned.
- 2.89352e-08 prot_Q99735 [peroxisome] + pmet_HMR_7050 [cytosol] → 2,3-dihydro-2-S-glutathionyl-3-hydroxy bromobenzene [cytosol]. (No4), no gene assigned.
- 2.89352e-08 prot_P0CG30 [peroxisome] + pmet_HMR_7050 [cytosol] → 2,3-dihydro-2-S-glutathionyl-3-hydroxy bromobenzene [cytosol]. (No5), no gene assigned.
- 2.89352e-08 prot_P09488 [peroxisome] + pmet_HMR_7050 [cytosol] → 2,3-dihydro-2-S-glutathionyl-3-hydroxy bromobenzene [cytosol]. (No6), no gene assigned.
- 2.89352e-08 prot_P46439 [peroxisome] + pmet_HMR_7050 [cytosol] → 2,3-dihydro-2-S-glutathionyl-3-hydroxy bromobenzene [cytosol]. (No7), no gene assigned.
- 2.89352e-08 prot_P21266 [peroxisome] + pmet_HMR_7050 [cytosol] → 2,3-dihydro-2-S-glutathionyl-3-hydroxy bromobenzene [cytosol]. (No8), no gene assigned.
- 2.89352e-08 prot_O14880 [peroxisome] + pmet_HMR_7050 [cytosol] → 2,3-dihydro-2-S-glutathionyl-3-hydroxy bromobenzene [cytosol]. (No9), no gene assigned.
- 0.000479837 prot_P78417 [peroxisome] + pmet_HMR_7050 [cytosol] → 2,3-dihydro-2-S-glutathionyl-3-hydroxy bromobenzene [cytosol]. (No10), no gene assigned.
- 2.89352e-08 prot_Q03013 [peroxisome] + pmet_HMR_7050 [cytosol] → 2,3-dihydro-2-S-glutathionyl-3-hydroxy bromobenzene [cytosol]. (No11), no gene assigned.
- 2.89352e-08 prot_O15217 [peroxisome] + pmet_HMR_7050 [cytosol] → 2,3-dihydro-2-S-glutathionyl-3-hydroxy bromobenzene [cytosol]. (No12), no gene assigned.
- 2.89352e-08 prot_Q16772 [peroxisome] + pmet_HMR_7050 [cytosol] → 2,3-dihydro-2-S-glutathionyl-3-hydroxy bromobenzene [cytosol]. (No13), no gene assigned.
- 2.89352e-08 prot_Q7RTV2 [peroxisome] + pmet_HMR_7050 [cytosol] → 2,3-dihydro-2-S-glutathionyl-3-hydroxy bromobenzene [cytosol]. (No14), no gene assigned.
- 2.89352e-08 prot_Q9Y2Q3 [peroxisome] + pmet_HMR_7050 [cytosol] → 2,3-dihydro-2-S-glutathionyl-3-hydroxy bromobenzene [cytosol]. (No15), no gene assigned.
- 2.89352e-08 prot_P28161 [peroxisome] + pmet_HMR_7050 [cytosol] → 2,3-dihydro-2-S-glutathionyl-3-hydroxy bromobenzene [cytosol]. (No16), no gene assigned.
- 2.89352e-08 prot_P08263 [peroxisome] + pmet_HMR_7050 [cytosol] → 2,3-dihydro-2-S-glutathionyl-3-hydroxy bromobenzene [cytosol]. (No17), no gene assigned.
- 2.89352e-08 prot_P09210 [peroxisome] + pmet_HMR_7050 [cytosol] → 2,3-dihydro-2-S-glutathionyl-3-hydroxy bromobenzene [cytosol]. (No18), no gene assigned.
- 7,12-dimethylbenz[a]anthracene [cytosol] + H+ [cytosol] + NADPH [cytosol] + O2 [cytosol] + 6.94444e-05 prot_Q16678 [peroxisome] → 1a,11b-dihydro-4,9-dimethylbenz[a]anthra[3,4-b]oxirene [cytosol] + H2O [cytosol] + NADP+ [cytosol]. (No1), no gene assigned.
- 1a,11b-dihydro-4,9-dimethylbenz[a]anthra[3,4-b]oxirene [cytosol] + H2O [cytosol] + 0.000326103 prot_P07099 [peroxisome] → trans-3,4-dihydro-3,4-dihydroxy-7,12-dimethylbenz[a]anthracene [cytosol]. (No1), no gene assigned.
- 6.94444e-05 prot_Q9HB55 [peroxisome] + pmet_HMR_7053 [cytosol] → 7-hydroxymethyl-12-methylbenz[a]anthracene [cytosol] + H2O [cytosol] + NADP+ [cytosol]. (No1), no gene assigned.
- 6.94444e-05 prot_P20815 [peroxisome] + pmet_HMR_7053 [cytosol] → 7-hydroxymethyl-12-methylbenz[a]anthracene [cytosol] + H2O [cytosol] + NADP+ [cytosol]. (No2), no gene assigned.
- 6.94444e-05 prot_P33260 [peroxisome] + pmet_HMR_7053 [cytosol] → 7-hydroxymethyl-12-methylbenz[a]anthracene [cytosol] + H2O [cytosol] + NADP+ [cytosol]. (No3), no gene assigned.
- 6.94444e-05 prot_Q16678 [peroxisome] + pmet_HMR_7053 [cytosol] → 7-hydroxymethyl-12-methylbenz[a]anthracene [cytosol] + H2O [cytosol] + NADP+ [cytosol]. (No4), no gene assigned.
- 4.77563e-08 prot_P11712 [peroxisome] + pmet_HMR_7053 [cytosol] → 7-hydroxymethyl-12-methylbenz[a]anthracene [cytosol] + H2O [cytosol] + NADP+ [cytosol]. (No5), no gene assigned.
- 6.94444e-05 prot_P10632 [peroxisome] + pmet_HMR_7053 [cytosol] → 7-hydroxymethyl-12-methylbenz[a]anthracene [cytosol] + H2O [cytosol] + NADP+ [cytosol]. (No6), no gene assigned.
- 6.94444e-05 prot_P04798 [peroxisome] + pmet_HMR_7053 [cytosol] → 7-hydroxymethyl-12-methylbenz[a]anthracene [cytosol] + H2O [cytosol] + NADP+ [cytosol]. (No7), no gene assigned.
- 2.89352e-06 prot_P08684 [peroxisome] + pmet_HMR_7053 [cytosol] → 7-hydroxymethyl-12-methylbenz[a]anthracene [cytosol] + H2O [cytosol] + NADP+ [cytosol]. (No8), no gene assigned.
- 6.94444e-05 prot_P24462 [peroxisome] + pmet_HMR_7053 [cytosol] → 7-hydroxymethyl-12-methylbenz[a]anthracene [cytosol] + H2O [cytosol] + NADP+ [cytosol]. (No9), no gene assigned.
- 2.89352e-06 prot_P33261 [peroxisome] + pmet_HMR_7053 [cytosol] → 7-hydroxymethyl-12-methylbenz[a]anthracene [cytosol] + H2O [cytosol] + NADP+ [cytosol]. (No10), no gene assigned.
- 6.94444e-05 prot_Q9HB55 [peroxisome] + pmet_HMR_7054 [cytosol] → 7,12-dimethylbenz[a]anthracene 5,6-oxide [cytosol] + H2O [cytosol] + NADP+ [cytosol]. (No1), no gene assigned.
- 7,12-dimethylbenz[a]anthracene 5,6-oxide [cytosol] + H2O [cytosol] + 0.000326103 prot_P07099 [peroxisome] → trans-5,6-dihydro-5,6-dihydroxy-7,12-dimethylbenz[a]anthracene [cytosol]. (No1), no gene assigned.
- 6.94444e-05 prot_P20815 [peroxisome] + pmet_HMR_7054 [cytosol] → 7,12-dimethylbenz[a]anthracene 5,6-oxide [cytosol] + H2O [cytosol] + NADP+ [cytosol]. (No2), no gene assigned.
- 6.94444e-05 prot_P33260 [peroxisome] + pmet_HMR_7054 [cytosol] → 7,12-dimethylbenz[a]anthracene 5,6-oxide [cytosol] + H2O [cytosol] + NADP+ [cytosol]. (No3), no gene assigned.
- 6.94444e-05 prot_Q16678 [peroxisome] + pmet_HMR_7054 [cytosol] → 7,12-dimethylbenz[a]anthracene 5,6-oxide [cytosol] + H2O [cytosol] + NADP+ [cytosol]. (No4), no gene assigned.
- 4.77563e-08 prot_P11712 [peroxisome] + pmet_HMR_7054 [cytosol] → 7,12-dimethylbenz[a]anthracene 5,6-oxide [cytosol] + H2O [cytosol] + NADP+ [cytosol]. (No5), no gene assigned.
- 6.94444e-05 prot_P10632 [peroxisome] + pmet_HMR_7054 [cytosol] → 7,12-dimethylbenz[a]anthracene 5,6-oxide [cytosol] + H2O [cytosol] + NADP+ [cytosol]. (No6), no gene assigned.